# Quorum sensing - Campylobacter lari RM16712
KEGG pathway clm02024
Organism: Campylobacter lari RM16712 (Prokaryotes > Bacteria > Campylobacterota > Campylobacter)
The steps and any description are KEGG's general ones. This genome's genes are matched to them by orthology.
Class: Cellular Processes > Cellular community - prokaryotes

Genes:
* aroG (UPTC16712_0988): 2-dehydro-3-deoxyphosphoheptonate aldolase (DAHP synthetase, class II) [K01626; EC 2.5.1.54]
* livJ (UPTC16712_1113): high-affinity branched-chain amino acid transporter, periplasmic Leu/Ile/Val-binding protein [K01999]
* livK (UPTC16712_1114): high-affinity branched-chain amino acid transporter, periplasmic Leu/Ile/Val-binding protein [K01999]
* livH (UPTC16712_1115): high-affinity branched-chain amino acid transporter, permease protein [K01997]
* livM (UPTC16712_1116): high-affinity branched-chain amino acid transporter, permease protein [K01998]
* livG (UPTC16712_1117): high-affinity branched-chain amino acid transporter, ATP-binding protein [K01995]
* livF (UPTC16712_1118): high-affinity branched-chain amino acid transporter, ATP-binding protein [K01996]
* ribA (UPTC16712_1132): GTP cyclohydrolase II [K01497; EC 3.5.4.25]
* ribD (UPTC16712_0232): diaminohydroxyphosphoribosylaminopyrimidine deaminase / 5-amino-6-(5-phosphoribosylamino)uracil reductase [K11752; EC 3.5.4.26, 1.1.1.193]
* cmeC (UPTC16712_1563): multidrug efflux system CmeABC, outer membrane lipoprotein CmeC [K18139]
* UPTC16712_0134: two-component system response regulator [K14983]
* oxaA (UPTC16712_0554): membrane protein insertase, YidC/Oxa1 family [K03217]
* secE (UPTC16712_0446): preprotein translocase SecYEG, SecE subunit [K03073]
* secG (UPTC16712_1509): preprotein translocase SecYEG, SecG subunit [K03075]
* secY (UPTC16712_0089): preprotein translocase SecYEG, SecY subunit [K03076]
* yajC (UPTC16712_1048): preprotein translocase subunit YajC [K03210]
* secA (UPTC16712_0529): preprotein translocase, SecA subunit [K03070; EC 7.4.2.8]
* ftsY (UPTC16712_1222): cell division protein FtsY [K03110]
* ffh (UPTC16712_0995): signal recognition particle protein [K03106; EC 3.6.5.4]
